371601.815 (emmamglass/ProbioticsAndWomensHealth): Glucosinolate biosynthesis
Organism: Bacteroides xylanisolvens
6 reactions and 1 gene.
The model file names no subsystems; reactions are grouped by the subsystem or pathway that their identifiers have in BiGG, VMH, KEGG or MetaCyc, so a group may be only a fragment of its pathway.
Gene identifiers with a prefix, such as bxy:BXY_15030, appear to be sequence matches in KEGG and can belong to other species.

1. 2-(2'-methylthio)ethylmalate hydroxymutase, EC 5.4.4.-
   2-(2'-Methylthio)ethylmalate <-> 3-(2'-Methylthio)ethylmalate  (cytosol)
   Genes: bxy:BXY_15030

2. 2-(3'-methylthio)heptylmalate hydroxymutase, EC 5.4.4.-
   2-(7'-Methylthio)heptylmalate <-> 3-(7'-Methylthio)heptylmalate  (cytosol)
   Genes: bxy:BXY_15030

3. 2-(3'-methylthio)butylmalate hydroxymutase, EC 5.4.4.-
   2-(4'-Methylthio)butylmalate <-> 3-(4'-Methylthio)butylmalate  (cytosol)
   Genes: bxy:BXY_15030

4. 2-(3'-methylthio)pentylmalate hydroxymutase, EC 5.4.4.-
   2-(5'-Methylthio)pentylmalate <-> 3-(5'-Methylthio)pentylmalate  (cytosol)
   Genes: bxy:BXY_15030

5. 2-(3'-methylthio)hexylmalate hydroxymutase, EC 5.4.4.-
   2-(6'-Methylthio)hexylmalate <-> 3-(6'-Methylthio)hexylmalate  (cytosol)
   Genes: bxy:BXY_15030

6. 2-(3'-methylthio)propylmalate hydroxymutase, EC 5.4.4.-
   2-(3'-Methylthio)propylmalate <-> 3-(3'-Methylthio)propylmalate  (cytosol)
   Genes: bxy:BXY_15030